3-methylbutanol biosynthesis (engineered) in an organism or community that the file does not name
Subsystem of output_orthofinder_from_IAI1 (PaulineGHG/aucomana), a genome-scale metabolic model of an organism or community that the file does not name. It holds 4 reactions and 4 genes.

- 3-methyl-2-oxobutanoate + H2O + acetyl-CoA => H+ + (2S)-2-isopropylmalate + CoA in the cytosol. 2-isopropylmalate synthase, encoded by EcHS_A0079.
- 2-isopropylmaleate + H2O <=> (2S)-2-isopropylmalate in the cytosol. 3-isopropylmalate dehydratase, encoded by (EcHS_A0077) or (EcHS_A0076).
- (2R,3S)-3-isopropylmalate + NAD+ => (2S)-2-isopropyl-3-oxosuccinate + NADH + H+ in the cytosol. 3-isopropylmalate dehydrogenase, encoded by EcHS_A0078.
- (2R,3S)-3-isopropylmalate <=> 2-isopropylmaleate + H2O in the cytosol. 3-isopropylmalate dehydratase, encoded by (EcHS_A0077) or (EcHS_A0076).

Genes: EcHS_A0079, EcHS_A0078, EcHS_A0077, EcHS_A0076